Pyrimidine synthesis in Campylobacter jejuni subsp jejuni LMG 23269
Subsystem of AGORA2 Campylobacter jejuni subsp jejuni LMG 23269, a genome-scale metabolic model of Campylobacter jejuni subsp jejuni LMG 23269, version 2.01. It holds 9 reactions and 12 genes.

1. Carbamoyl-Phosphate Synthase (Glutamine-Hydrolysing) (CBPS), EC 6.3.5.5
   2 ATP + L-glutamine + Water + Bicarbonate => 2 ADP + Carbamoyl phosphate + L-glutamate + 2 proton + hydrogenphosphate  (cytosol)
   Genes: 889244.3.1251_1.peg or 889244.3.752_4.peg

2. aspartate carbamoyltransferase (ASPCT), EC 2.1.3.2
   L-aspartate + Carbamoyl phosphate => N-Carbamoyl-L-aspartate + proton + hydrogenphosphate  (cytosol)
   Genes: 889244.3.474_5.peg

3. Dihydroorotase (DHORTS), EC 3.5.2.3
   (S)-dihydroorotate + Water <=> N-Carbamoyl-L-aspartate + proton  (cytosol)
   Genes: 889244.3.1099_6.peg

4. CTP Synthase (Glutamine) (CTPS2), EC 6.3.4.2
   ATP + L-glutamine + Water + UTP => ADP + CTP + L-glutamate + 2 proton + hydrogenphosphate  (cytosol)
   Genes: 889244.3.667_19.peg

5. dihydoorotic acid dehydrogenase (quinone8) (DHORD2), EC 1.3.5.2
   (S)-dihydroorotate + Ubiquinone-8 => Orotate + Ubiquinol-8  (cytosol)
   Genes: 889244.3.167_7.peg

6. Orotidine-5-phosphate pyrophosphate phosphoribosyltransferase (OROTPT), EC 2.4.2.10
   Orotate + 5-Phospho-alpha-D-ribose 1-diphosphate => Orotidine 5-phosphate + Diphosphate  (cytosol)
   Genes: 889244.3.407_13.peg

7. Orotidine-5-Phosphate Decarboxylase (OMPDC), EC 4.1.1.23
   proton + Orotidine 5-phosphate => Carbon dioxide + UMP  (cytosol)
   Genes: 889244.3.122_14.peg

8. dihydroorotic acid (menaquinone-8) (DHORD5), EC 1.3.5.2
   (S)-dihydroorotate + Menaquinone 8 => Menaquinol 8 + Orotate  (cytosol)
   Genes: 889244.3.167_7.peg

9. yUMP synthetase (YUMPS), EC 4.2.1.70
   alpha-D-Ribose 5-phosphate + uracil <=> Water + Pseudouridine 5-phosphate  (cytosol)
   Genes: (CJE114_RS06175 and CJE114_RS08325) or (unknown gene and CJE114_RS07200 and unknown genes and WP_002853086.1 and unknown gene)

Genes: 889244.3.474_5.peg, 889244.3.1251_1.peg, 889244.3.752_4.peg, 889244.3.667_19.peg, 889244.3.167_7.peg, 889244.3.1099_6.peg, 889244.3.122_14.peg, 889244.3.407_13.peg, CJE114_RS06175, CJE114_RS08325, CJE114_RS07200, WP_002853086.1